LPL_RA1 (Devlin-Moyer/macaw): Benzoate degradation
Organism: Lactiplantibacillus plantarum WCFS1
4 reactions and 6 genes.

- 2,3-Dihydroxybenzoate <=> CO2 + Catechol in the system. 2,3-dihydroxybenzoate carboxy-lyase (EC 4.1.1.46), encoded by lp_3427.
- NAD+ + 2-Hydroxycyclohexane-1-carboxyl-CoA <=> NADH + H+ + 2-Ketocyclohexane-1-carboxyl-CoA in the system. rxn03864 (EC 1.1.1.-), encoded by lp_1674 or lp_3033 or lp_3500 or lp_2764.
- ATP + CoA + Cyclohexane-1-carboxylate <=> Diphosphate + AMP + Cyclohexane-1-carboxyl-CoA in the system. rxn03896 (EC 6.2.1.-), encoded by lp_0578.
- 2,6-Dihydroxybenzoate <=> CO2 + Resorcinol in the system. 2,6-dihydroxybenzoate carboxy-lyase (EC 4.1.1.103), encoded by lp_3427.